Pathway: Pyruvate metabolism - Caloramator sp. Dgby_cultured_2
KEGG pathway cald00620
Organism: Caloramator sp. Dgby_cultured_2 (Prokaryotes > Bacteria > Clostridia > Caloramator)
The steps and any description are KEGG's general ones. This genome's genes are matched to them by orthology.
Class: Metabolism > Carbohydrate metabolism

Reactions
Pyruvate <=> Acetyl-CoA. 2 Reduced ferredoxin + Acetyl-CoA + CO2 + 2 H+ <=> 2 Oxidized ferredoxin + Pyruvate + CoA (R01196, EC 1.2.7.1, 1.2.7.11). Catalysed by pyruvate ferredoxin oxidoreductase beta subunit: PWK10_17165; pyruvate ferredoxin oxidoreductase delta subunit: PWK10_17155; pyruvate ferredoxin oxidoreductase gamma subunit: PWK10_17150; 2-oxoglutarate/2-oxoacid ferredoxin oxidoreductase subunit alpha: PWK10_02080; 2-oxoglutarate/2-oxoacid ferredoxin oxidoreductase subunit beta: PWK10_02085.
Enzyme N6-(dihydrolipoyl)lysine <=> Enzyme N6-(lipoyl)lysine. Enzyme N6-(dihydrolipoyl)lysine + NAD+ <=> Enzyme N6-(lipoyl)lysine + NADH + H+ (R07618, EC 1.8.1.4). Catalysed by dihydrolipoyl dehydrogenase: PWK10_01590, lpdA (PWK10_09270).
Phosphoenolpyruvate => Oxaloacetate. Orthophosphate + Oxaloacetate <=> H2O + Phosphoenolpyruvate + CO2 (R00345, EC 4.1.1.31). Catalysed by phosphoenolpyruvate carboxylase: ppcA (PWK10_00705).
Acetyl phosphate <=> Acetate. ATP + Acetate <=> ADP + Acetyl phosphate (R00315, EC 2.7.2.1). Catalysed by acetate kinase: PWK10_06530.
Acetyl-CoA => Malonyl-CoA. ATP + Acetyl-CoA + HCO3- <=> ADP + Orthophosphate + Malonyl-CoA (R00742, EC 6.4.1.2). Catalysed by acetyl-CoA carboxylase carboxyl transferase subunit alpha: PWK10_03365.
Oxaloacetate <=> Phosphoenolpyruvate. ATP + Oxaloacetate <=> ADP + Phosphoenolpyruvate + CO2 (R00341, EC 4.1.1.49). Catalysed by phosphoenolpyruvate carboxykinase (ATP): pckA (PWK10_05160).
(S)-Malate <=> Fumarate. (S)-Malate <=> Fumarate + H2O (R01082, EC 4.2.1.2). Catalysed by fumarate hydratase subunit alpha: PWK10_11610; fumarate hydratase subunit beta: PWK10_11605.
Acetaldehyde <=> Acetyl-CoA. Acetaldehyde + CoA + NAD+ <=> Acetyl-CoA + NADH + H+ (R00228, EC 1.2.1.10). Catalysed by acetaldehyde dehydrogenase (acetylating): PWK10_10395; acetaldehyde dehydrogenase / alcohol dehydrogenase: adhE (PWK10_12690).
Ethanol <=> Acetaldehyde. Ethanol + NAD+ <=> Acetaldehyde + NADH + H+ (R00754, EC 1.1.1.1). Catalysed by acetaldehyde dehydrogenase / alcohol dehydrogenase: adhE.
